Gut microbiome atlas model msp_2005: Fatty acid biosynthesis
Organism: Lachnospiraceae bacterium UBA4631 (metagenomic species pangenome msp_2005)
25 reactions.
The model file names no subsystems; reactions are grouped by the subsystem or pathway that their identifiers have in BiGG, VMH, KEGG or MetaCyc, so a group may be only a fragment of its pathway.

- ATP + Acetyl-CoA + H2CO3 <=> ADP + Phosphate + H+ + Malonyl-CoA in the cytosol. Acetyl-CoA:carbon-dioxide ligase (ADP-forming) (EC 6.4.1.2), no gene assigned.
- ATP + CoA + H+ + Palmitate => PPi + AMP + Palmitoyl-CoA in the cytosol. Palmitate:CoA ligase (AMP-forming) (EC 6.2.1.3), no gene assigned.
- (R)-3-Hydroxybutanoyl-[acyl-carrier protein] <=> H2O + But-2-enoyl-[acyl-carrier protein] in the cytosol. (3R)-3-Hydroxybutanoyl-[acyl-carrier-protein] hydro-lyase (EC 4.2.1.58), no gene assigned.
- NADP + (R)-3-Hydroxybutanoyl-[acyl-carrier protein] <=> NADPH + H+ + Acetoacetyl-ACP in the cytosol. (3R)-3-Hydroxybutanoyl-[acyl-carrier protein]:NADP+ oxidoreductase (EC 1.1.1.100, 2.3.1.85, 2.3.1.86), no gene assigned.
- H+ + Octanoyl-ACP + Malonyl-acyl-carrierprotein- => CO2 + 3-oxodecanoyl-acp + ACP in the cytosol. Octanoyl-[acyl-carrier protein]:malonyl-[acyl-carrier-protein] (EC 2.3.1.41, 2.3.1.85, 2.3.1.86, 2.3.1.179, 2.3.1.180), no gene assigned.
- NADPH + H+ + 3-oxodecanoyl-acp => NADP + (R)-3-Hydroxydecanoyl-[acyl-carrier protein] in the cytosol. (3R)-3-Hydroxydecanoyl-[acyl-carrier-protein]:NADP+ oxidoreductase (EC 1.1.1.100, 2.3.1.85, 2.3.1.86), no gene assigned.
- (R)-3-Hydroxydecanoyl-[acyl-carrier protein] <=> H2O + (2E)-Decenoyl-[acp] in the cytosol. (3R)-3-Hydroxybutanoyl-[acyl-carrier-protein] hydro-lyase (EC 2.3.1.85, 2.3.1.86, 4.2.1.58, 4.2.1.60, 4.2.1.61), no gene assigned.
- H+ + Myristoyl-ACP + Malonyl-acyl-carrierprotein- => CO2 + 3-oxohexadecanoyl-acp + ACP in the cytosol. Tetradecanoyl-[acyl-carrier protein]:malonyl-[acyl-carrier-protein] (EC 2.3.1.41, 2.3.1.85, 2.3.1.86, 2.3.1.179, 2.3.1.180), no gene assigned.
- NADPH + H+ + 3-oxohexadecanoyl-acp => NADP + R-3-hydroxypalmitoyl-acyl-carrierprotein- in the cytosol. (3R)-3-Hydroxypalmitoyl-[acyl-carrier-protein]:NADP+ oxidoreductase (EC 1.1.1.100, 2.3.1.85, 2.3.1.86), no gene assigned.
- R-3-hydroxypalmitoyl-acyl-carrierprotein- <=> H2O + (2E)-Hexadecenoyl-[acp] in the cytosol. (3R)-3-Hydroxypalmitoyl-[acyl-carrier-protein] hydro-lyase (EC 2.3.1.85, 2.3.1.86, 4.2.1.61), no gene assigned.
- H+ + Dodecanoyl-ACP + Malonyl-acyl-carrierprotein- => CO2 + 3-oxotetradecanoyl-acp + ACP in the cytosol. dodecanoyl-[acyl-carrier-protein]:malonyl-[acyl-carrier-protein] (EC 2.3.1.41, 2.3.1.85, 2.3.1.86, 2.3.1.179, 2.3.1.180), no gene assigned.
- NADPH + H+ + 3-oxotetradecanoyl-acp => NADP + HMA in the cytosol. (3R)-3-Hydroxytetradecanoyl-[acyl-carrier-protein]:NADP+ (EC 1.1.1.100, 2.3.1.85, 2.3.1.86), no gene assigned.
- HMA <=> H2O + (2E)-Tetradecenoyl-[acp] in the cytosol. (3R)-3-Hydroxypalmitoyl-[acyl-carrier-protein] hydro-lyase (EC 2.3.1.85, 2.3.1.86, 4.2.1.61), no gene assigned.
- H+ + Butyryl-ACP + Malonyl-acyl-carrierprotein- => CO2 + 3-Oxohexanoyl-[acp] + ACP in the cytosol. butyryl-[acyl-carrier protein]:malonyl-[acyl-carrier-protein] (EC 2.3.1.41, 2.3.1.85, 2.3.1.86, 2.3.1.179, 2.3.1.180), no gene assigned.
- NADPH + H+ + 3-Oxohexanoyl-[acp] => NADP + D-3-Hydroxyhexanoyl-[acp] in the cytosol. (3R)-3-Hydroxyhexanoyl-[acyl-carrier-protein]:NADP+ oxidoreductase (EC 1.1.1.100, 2.3.1.85, 2.3.1.86), no gene assigned.
- D-3-Hydroxyhexanoyl-[acp] <=> H2O + (2E)-Hexenoyl-[acp] in the cytosol. (3R)-3-Hydroxybutanoyl-[acyl-carrier-protein] hydro-lyase (EC 2.3.1.85, 2.3.1.86, 4.2.1.58), no gene assigned.
- H+ + Malonyl-acyl-carrierprotein- + Acetyl-ACP => CO2 + Acetoacetyl-ACP + ACP in the cytosol. Acyl-[acyl-carrier-protein]:malonyl-[acyl-carrier-protein] (EC 2.3.1.41, 2.3.1.85, 2.3.1.86, 2.3.1.179, 2.3.1.180), no gene assigned.
- H+ + Decanoyl-ACP + Malonyl-acyl-carrierprotein- => CO2 + 3-oxododecanoyl-acp + ACP in the cytosol. Decanoyl-[acyl-carrier protein]:malonyl-[acyl-carrier-protein] (EC 2.3.1.41, 2.3.1.85, 2.3.1.86, 2.3.1.179, 2.3.1.180), no gene assigned.
- NADPH + H+ + 3-oxododecanoyl-acp => NADP + D-3-Hydroxydodecanoyl-[acp] in the cytosol. (3R)-3-Hydroxydodecanoyl-[acyl-carrier-protein]:NADP+ oxidoreductase (EC 1.1.1.100, 2.3.1.85, 2.3.1.86), no gene assigned.
- D-3-Hydroxydodecanoyl-[acp] <=> H2O + (2E)-Dodecenoyl-[acp] in the cytosol. (3R)-3-Hydroxybutanoyl-[acyl-carrier-protein] hydro-lyase (EC 2.3.1.85, 2.3.1.86, 4.2.1.58, 4.2.1.60, 4.2.1.61), no gene assigned.
- H+ + Hexanoyl-ACP + Malonyl-acyl-carrierprotein- => CO2 + 3-oxooctanoyl-acp + ACP in the cytosol. hexanoyl-[acyl-carrier protein]:malonyl-[acyl-carrier-protein] (EC 2.3.1.41, 2.3.1.85, 2.3.1.86, 2.3.1.179, 2.3.1.180), no gene assigned.
- NADPH + H+ + 3-oxooctanoyl-acp => NADP + (R)-3-Hydroxyoctanoyl-[acyl-carrier protein] in the cytosol. (3R)-3-Hydroxyoctanoyl-[acyl-carrier-protein]:NADP+ oxidoreductase (EC 1.1.1.100, 2.3.1.85, 2.3.1.86), no gene assigned.
- (R)-3-Hydroxyoctanoyl-[acyl-carrier protein] <=> H2O + (2E)-Octenoyl-[acp] in the cytosol. (3R)-3-Hydroxybutanoyl-[acyl-carrier-protein] hydro-lyase (EC 2.3.1.85, 2.3.1.86, 4.2.1.58, 4.2.1.59, 4.2.1.61), no gene assigned.
- NADPH + H+ + 3-Oxostearoyl-[acp] => NADP + 3-Hydroxystearoyl-[acp] in the cytosol. 3oxoacyl-acp reductase (c18:0) (EC 1.1.1.100), no gene assigned.
- H2O + (2E)-Octadecenoyl-[acp] => 3-Hydroxystearoyl-[acp] in the cytosol. 3hydroxyacyl-acp dehydratase (c18:0) (EC 4.2.1.-), no gene assigned.